Phenylalanine, tyrosine and tryptophan biosynthesis - Thalassolituus oleivorans R6-15
KEGG pathway tor00400
Organism: Thalassolituus oleivorans R6-15 (Prokaryotes > Bacteria > other Gammaproteobacteria > Thalassolituus)
Derived from the reference map by orthology, which does not show that the pathway is active here.
Class: Metabolism > Amino acid metabolism

## Shikimate pathway, phosphoenolpyruvate + erythrose-4P => chorismate (module M00022, complete in this genome)
1) Phosphoenolpyruvate + D-Erythrose 4-phosphate => 2-Dehydro-3-deoxy-D-arabino-heptonate 7-phosphate. Phosphoenolpyruvate + D-Erythrose 4-phosphate + H2O <=> 2-Dehydro-3-deoxy-D-arabino-heptonate 7-phosphate + Orthophosphate (R01826, EC 2.5.1.54). Catalysed by 3-deoxy-7-phosphoheptulonate synthase: R615_09470.
2) 2-Dehydro-3-deoxy-D-arabino-heptonate 7-phosphate => 3-Dehydroquinate. 2-Dehydro-3-deoxy-D-arabino-heptonate 7-phosphate <=> 3-Dehydroquinate + Orthophosphate (R03083, EC 4.2.3.4). Catalysed by 3-dehydroquinate synthase: R615_15235.
3) 3-Dehydroquinate <=> 3-Dehydroshikimate. 3-Dehydroquinate <=> 3-Dehydroshikimate + H2O (R03084, EC 4.2.1.10). Catalysed by 3-dehydroquinate dehydratase II: R615_03445.
4) 3-Dehydroshikimate <=> Shikimate. Shikimate + NADP+ <=> 3-Dehydroshikimate + NADPH + H+ (R02413, EC 1.1.1.25). Catalysed by shikimate dehydrogenase: aroE (R615_00575).
5) Shikimate => Shikimate 3-phosphate. ATP + Shikimate <=> ADP + Shikimate 3-phosphate (R02412, EC 2.7.1.71). Catalysed by shikimate kinase: aroK (R615_15240).
6) Shikimate 3-phosphate <=> 5-O-(1-Carboxyvinyl)-3-phosphoshikimate. Phosphoenolpyruvate + Shikimate 3-phosphate <=> Orthophosphate + 5-O-(1-Carboxyvinyl)-3-phosphoshikimate (R03460, EC 2.5.1.19). Catalysed by cyclohexadieny/prephenate dehydrogenase / 3-phosphoshikimate 1-carboxyvinyltransferase: R615_06245.
7) 5-O-(1-Carboxyvinyl)-3-phosphoshikimate => Chorismate. 5-O-(1-Carboxyvinyl)-3-phosphoshikimate <=> Chorismate + Orthophosphate (R01714, EC 4.2.3.5). Catalysed by chorismate synthase: R615_06090.

## Tryptophan biosynthesis, chorismate => tryptophan (module M00023, complete in this genome)
1) Chorismate => Anthranilate. Chorismate + Ammonia <=> Anthranilate + Pyruvate + H2O (R00985, EC 4.1.3.27). Catalysed by anthranilate synthase component I: R615_14165; anthranilate synthase component II: R615_14160. Alternatively: Chorismate + L-Glutamine <=> Anthranilate + Pyruvate + L-Glutamate (R00986, EC 4.1.3.27). Catalysed by anthranilate synthase component I: R615_14165; anthranilate synthase component II: R615_14160.
2) Anthranilate <=> N-(5-Phospho-D-ribosyl)anthranilate. N-(5-Phospho-D-ribosyl)anthranilate + Diphosphate <=> Anthranilate + 5-Phospho-alpha-D-ribose 1-diphosphate (R01073, EC 2.4.2.18). Catalysed by anthranilate phosphoribosyltransferase: trpD (R615_14155).
3) N-(5-Phospho-D-ribosyl)anthranilate <=> 1-(2-Carboxyphenylamino)-1-deoxy-D-ribulose 5-phosphate (R03509, EC 5.3.1.24). Catalysed by phosphoribosylanthranilate isomerase: R615_09840.
4) 1-(2-Carboxyphenylamino)-1-deoxy-D-ribulose 5-phosphate <=> Indoleglycerol phosphate. 1-(2-Carboxyphenylamino)-1-deoxy-D-ribulose 5-phosphate <=> Indoleglycerol phosphate + CO2 + H2O (R03508, EC 4.1.1.48). Catalysed by indole-3-glycerol phosphate synthase: trpC (R615_14150).
5) Indoleglycerol phosphate <=> L-Tryptophan. L-Serine + Indoleglycerol phosphate <=> L-Tryptophan + D-Glyceraldehyde 3-phosphate + H2O (R02722, EC 4.2.1.20). Catalysed by tryptophan synthase alpha chain: trpA (R615_09830); tryptophan synthase beta chain: R615_09835.

## Tyrosine biosynthesis, chorismate => arogenate => tyrosine (module M00040, partly present)
1) Chorismate <=> Prephenate (R01715, EC 5.4.99.5). Catalysed by chorismate mutase / prephenate dehydratase: R615_06235.
2) Prephenate => L-Arogenate. Reaction R01731. No gene is listed for this step.
3) L-Arogenate => L-Tyrosine. L-Arogenate + NAD+ <=> L-Tyrosine + CO2 + NADH + H+ (R00732, EC 1.3.1.43). Catalysed by cyclohexadieny/prephenate dehydrogenase / 3-phosphoshikimate 1-carboxyvinyltransferase: R615_06245.

## Further reactions
Prephenate => Phenylpyruvate. Prephenate <=> Phenylpyruvate + H2O + CO2 (R01373, EC 4.2.1.51). Catalysed by prephenate dehydratase: R615_07130; chorismate mutase / prephenate dehydratase: R615_06235.
Phenylpyruvate <=> L-Phenylalanine. L-Phenylalanine + 2-Oxoglutarate <=> Phenylpyruvate + L-Glutamate (R00694, EC 2.6.1.1, 2.6.1.9). Catalysed by aspartate aminotransferase: R615_06415; histidinol-phosphate aminotransferase: R615_02190, R615_06240.
Prephenate <=> 3-(4-Hydroxyphenyl)pyruvate. Prephenate + NAD+ <=> 3-(4-Hydroxyphenyl)pyruvate + CO2 + NADH + H+ (R01728, EC 1.3.1.12). Catalysed by cyclohexadieny/prephenate dehydrogenase / 3-phosphoshikimate 1-carboxyvinyltransferase: R615_06245.
3-(4-Hydroxyphenyl)pyruvate <=> L-Tyrosine. L-Tyrosine + 2-Oxoglutarate <=> 3-(4-Hydroxyphenyl)pyruvate + L-Glutamate (R00734, EC 2.6.1.1, 2.6.1.9). Catalysed by aspartate aminotransferase: R615_06415; histidinol-phosphate aminotransferase: R615_02190, R615_06240.
L-Arogenate => L-Phenylalanine. L-Arogenate <=> L-Phenylalanine + H2O + CO2 (R00691, EC 4.2.1.51). Catalysed by prephenate dehydratase: R615_07130; chorismate mutase / prephenate dehydratase: R615_06235.
Indoleglycerol phosphate <=> Indole. Indoleglycerol phosphate <=> Indole + D-Glyceraldehyde 3-phosphate (R02340, EC 4.2.1.20). Catalysed by tryptophan synthase alpha chain: trpA; tryptophan synthase beta chain: R615_09835.
Indole => L-Tryptophan. L-Serine + Indole <=> L-Tryptophan + H2O (R00674, EC 4.2.1.20). Catalysed by tryptophan synthase alpha chain: trpA; tryptophan synthase beta chain: R615_09835.

## Modules complete in this genome
Shikimate pathway, phosphoenolpyruvate + erythrose-4P => chorismate (M00022)
Tryptophan biosynthesis, chorismate => tryptophan (M00023)
